Oxidative phosphorylation - Pseudomonas chlororaphis PCL1606
KEGG pathway pcz00190
Organism: Pseudomonas chlororaphis PCL1606 (Prokaryotes > Bacteria > other Gammaproteobacteria > Pseudomonas)
The steps and any description are KEGG's general ones. This genome's genes are matched to them by orthology.
Only part of this genome's gene assignments is listed here.
Class: Metabolism > Energy metabolism

Reactions:
  Succinate + Quinone => Fumarate + Hydroquinone. Quinone + Succinate <=> Hydroquinone + Fumarate (R02164, EC 1.3.5.1). Catalysed by succinate dehydrogenase flavoprotein subunit: PCL1606_43810; succinate dehydrogenase iron-sulfur subunit: PCL1606_43800; succinate dehydrogenase cytochrome b subunit: PCL1606_43830.
  Ubiquinone + NADH + H+ => Ubiquinol + NAD+. Ubiquinone + NADH + H+ + 4 H+ <=> Ubiquinol + NAD+ + 4 H+ (R11945, EC 7.1.1.2). Catalysed by NADH-quinone oxidoreductase subunit B: PCL1606_23550; NADH-quinone oxidoreductase subunit E: PCL1606_23530; NADH-quinone oxidoreductase subunit F: PCL1606_23520; NADH-quinone oxidoreductase subunit G: PCL1606_23510; NADH-quinone oxidoreductase subunit H: PCL1606_23500; NADH-quinone oxidoreductase subunit I: PCL1606_23490; NADH-quinone oxidoreductase subunit J: PCL1606_23480; NADH-quinone oxidoreductase subunit K: PCL1606_23470; NADH-quinone oxidoreductase subunit L: PCL1606_23460; NADH-quinone oxidoreductase subunit M: PCL1606_23450; NADH-quinone oxidoreductase subunit N: PCL1606_23440; NADH-quinone oxidoreductase subunit C/D: PCL1606_23540.

Other genes on the map:
  PCL1606_32660: cytochrome oxidase subunit I [K00404; EC 7.1.1.9]
  PCL1606_41110: cytochrome oxidase subunit I [K00404; EC 7.1.1.9]
  PCL1606_41150: cytochrome oxidase subunit I [K00404; EC 7.1.1.9]
  PCL1606_41190: cytochrome CBB3 [K00406]
  PCL1606_11870: iron-sulfur protein [K00411; EC 7.1.1.8]
  PCL1606_08940: cytochrome D ubiquinol oxidase subunit I [K00425; EC 7.1.1.7]
  PCL1606_08950: ubiquinol oxidase subunit II, cyanide insensitive [K00426; EC 7.1.1.7]
  PCL1606_02350: polyphosphate kinase [K00937; EC 2.7.4.1]
  PCL1606_07880: inorganic pyrophosphatase [K01507; EC 3.6.1.1]
  PCL1606_60890: F0F1 ATP synthase subunit alpha [K02111; EC 7.1.2.2, 7.2.2.1]
  PCL1606_60910: F0F1 ATP synthase subunit beta [K02112; EC 7.1.2.2, 7.2.2.1]
  PCL1606_12350: protoheme IX farnesyltransferase [K02257; EC 2.5.1.141]
  PCL1606_60100: protoheme IX farnesyltransferase [K02257; EC 2.5.1.141]
  PCL1606_60110: cytochrome B561 [K02259; EC 1.17.99.9]
  PCL1606_60170: cytochrome oxidase subunit I [K02274; EC 7.1.1.9]
  PCL1606_60180: cytochrome B559 subunit alpha [K02275; EC 7.1.1.9]
  PCL1606_60150: MFS transporter [K02276; EC 7.1.1.9]
  PCL1606_12310: ubiquinol oxidase subunit II [K02297; EC 7.1.1.3]
  PCL1606_12320: cytochrome O ubiquinol oxidase [K02298; EC 7.1.1.3]
  PCL1606_09600: FAD-dependent pyridine nucleotide-disulfide oxidoreductase [K03885; EC 1.6.5.9]
  PCL1606_14340: hypothetical protein [K08738]
  PCL1606_12740: polyphosphate kinase [K22468; EC 2.7.4.34]
  PCL1606_30500: polyphosphate kinase [K22468; EC 2.7.4.34]

Modules complete in this genome:
  Cytochrome c oxidase, cbb3-type (M00156)
  Succinate dehydrogenase, prokaryotes (M00149)
  Cytochrome bc1 complex respiratory unit (M00151)
  Cytochrome c oxidase, prokaryotes (M00155)
